Alanine, aspartate and glutamate metabolism in Lacticaseibacillus rhamnosus LRHMDP2
Subsystem of Lactobacillus rhamnosus LRHMDP2 (Tjmoutinho/Lactobacillus), a genome-scale metabolic model of Lacticaseibacillus rhamnosus LRHMDP2. It holds 12 reactions and 13 genes.
The model file names no subsystems; reactions are grouped by the subsystem or pathway that their identifiers have in BiGG, VMH, KEGG or MetaCyc, so a group may be only a fragment of its pathway.

reaction | equation | compartment | EC | gene rule | PMID
rxn00509_c: Succinate-semialdehyde:NADP+ oxidoreductase | H2O + NADP + 4-Oxobutanoate -> NADPH + Succinate + 2 H+ | cytosol | 1.2.1.16, 1.2.1.79 | 1203258_._5_._peg_._2729 | -
rxn00345_c: N-Acetyl-L-aspartate amidohydrolase | H2O + N-Acetyl-L-aspartate <-> Acetate + L-Aspartate | cytosol | 3.5.1.15 | 1203258_._5_._peg_._1211 | -
rxn00260_c: L-Aspartate:2-oxoglutarate aminotransferase | 2-Oxoglutarate + L-Aspartate <-> L-Glutamate + Oxaloacetate | cytosol | 2.6.1.1 | 1203258_._5_._peg_._2872 or 1203258_._5_._peg_._48 | -
rxn00187_c: L-Glutamate:ammonia ligase (ADP-forming) | ATP + NH3 + L-Glutamate -> ADP + Phosphate + L-Glutamine + H+ | cytosol | 6.3.1.2 | 1203258_._5_._peg_._880 | -
rxn00085_c: L-Glutamate:NADP+ oxidoreductase (transaminating) | NADP + 2 L-Glutamate <-> NADPH + 2-Oxoglutarate + L-Glutamine + H+ | cytosol | 1.4.1.13 | 1203258_._5_._peg_._2661 and 1203258_._5_._peg_._2662 | -
rxn00184_c: L-Glutamate:NADP+ oxidoreductase (deaminating) | H2O + NADP + L-Glutamate <-> NADPH + NH3 + 2-Oxoglutarate + H+ | cytosol | 1.4.1.3, 1.4.1.4 | 1203258_._5_._peg_._277 | -
rxn01434_c: L-Citrulline:L-aspartate ligase (AMP-forming) | ATP + L-Aspartate + Citrulline <-> PPi + AMP + 2 H+ + L-Argininosuccinate | cytosol | 6.3.4.5 | 1203258_._5_._peg_._2695 | -
rxn00802_c: 2-(Nomega-L-arginino)succinate arginine-lyase (fumarate-forming) | L-Argininosuccinate <-> L-Arginine + Fumarate | cytosol | 4.3.2.1 | 1203258_._5_._peg_._2696 | -
rxn00347_c: L-Aspartate ammonia-lyase | L-Aspartate <-> NH3 + Fumarate | cytosol | 3.5.1.38, 4.3.1.1 | 1203258_._5_._peg_._2286 | -
rxn00508_c: Succinate-semialdehyde:NAD+ oxidoreductase | H2O + NAD + 4-Oxobutanoate -> NADH + Succinate + 2 H+ | cytosol | 1.2.1.16, 1.2.1.24 | 1203258_._5_._peg_._2729 | -
rxn00113_c: Carbon-dioxide:ammonia ligase (ADP-forming,carbamate-phosphorylating) | H2O + 2 ATP + CO2 + NH3 <-> 2 ADP + Phosphate + 3 H+ + Carbamoylphosphate | cytosol | 6.3.4.16, 6.3.4.16- | 1203258_._5_._peg_._2182 | -
rxn00342_c: L-Asparagine amidohydrolase | H2O + L-Asparagine -> NH3 + L-Aspartate | cytosol | 3.5.1.1, 3.5.1.38 | 1203258_._5_._peg_._703 | -